A KEGG organism pathway
Organism: Desulfobulbus propionicus (Prokaryotes > Bacteria > Thermodesulfobacteriota > Desulfobulbus)
Projected from a reference pathway through KEGG orthologs, so not all of it need apply to this organism.

Reaction sequence 1:
1) D-Fructose 6-phosphate => D-Glucosamine 6-phosphate. L-Glutamine + D-Fructose 6-phosphate <=> L-Glutamate + D-Glucosamine 6-phosphate (R00768, EC 2.6.1.16). Catalysed by glutamine---fructose-6-phosphate transaminase (isomerizing): Despr_1319.
2) D-Glucosamine 6-phosphate => alpha-D-Glucosamine 1-phosphate. alpha-D-Glucosamine 1-phosphate <=> D-Glucosamine 6-phosphate (R02060, EC 5.4.2.10). Catalysed by phosphoglucosamine mutase: Despr_1051.
3) alpha-D-Glucosamine 1-phosphate => N-Acetyl-alpha-D-glucosamine 1-phosphate. Acetyl-CoA + alpha-D-Glucosamine 1-phosphate <=> CoA + N-Acetyl-alpha-D-glucosamine 1-phosphate (R05332, EC 2.3.1.157). Catalysed by bifunctional UDP-N-acetylglucosamine pyrophosphorylase / glucosamine-1-phosphate N-acetyltransferase: Despr_0856, Despr_2603.
4) N-Acetyl-alpha-D-glucosamine 1-phosphate => UDP-N-acetyl-alpha-D-glucosamine. UTP + N-Acetyl-alpha-D-glucosamine 1-phosphate <=> Diphosphate + UDP-N-acetyl-alpha-D-glucosamine (R00416, EC 2.7.7.23). Catalysed by bifunctional UDP-N-acetylglucosamine pyrophosphorylase / glucosamine-1-phosphate N-acetyltransferase: Despr_0856, Despr_2603.
5) UDP-N-acetyl-alpha-D-glucosamine => UDP-N-acetyl-3-(1-carboxyvinyl)-D-glucosamine. Phosphoenolpyruvate + UDP-N-acetyl-alpha-D-glucosamine <=> UDP-N-acetyl-3-(1-carboxyvinyl)-D-glucosamine + Orthophosphate (R00660, EC 2.5.1.7). Catalysed by UDP-N-acetylglucosamine 1-carboxyvinyltransferase: Despr_2473.
6) UDP-N-acetyl-3-(1-carboxyvinyl)-D-glucosamine => UDP-N-acetylmuramate. UDP-N-acetylmuramate + NAD+ <=> UDP-N-acetyl-3-(1-carboxyvinyl)-D-glucosamine + NADH + H+ (R03191, EC 1.3.1.98). Catalysed by UDP-N-acetylmuramate dehydrogenase: Despr_0696. Alternatively: UDP-N-acetylmuramate + NADP+ <=> UDP-N-acetyl-3-(1-carboxyvinyl)-D-glucosamine + NADPH + H+ (R03192, EC 1.3.1.98). Catalysed by UDP-N-acetylmuramate dehydrogenase: Despr_0696.

Reaction sequence 2:
1) D-Fructose 6-phosphate <=> D-Mannose 6-phosphate. D-Mannose 6-phosphate <=> D-Fructose 6-phosphate (R00772, EC 5.3.1.8). Catalysed by mannose-1-phosphate guanylyltransferase / mannose-6-phosphate isomerase: Despr_0543.
2) D-Mannose 6-phosphate <=> D-Mannose 1-phosphate (R01818, EC 5.4.2.8). Catalysed by phosphomannomutase: Despr_0368, Despr_0542, Despr_2814.
3) D-Mannose 1-phosphate => GDP-mannose. GTP + D-Mannose 1-phosphate <=> Diphosphate + GDP-mannose (R00885, EC 2.7.7.13). Catalysed by mannose-1-phosphate guanylyltransferase: Despr_1028; mannose-1-phosphate guanylyltransferase / mannose-6-phosphate isomerase: Despr_0543.
4) GDP-mannose => GDP-4-dehydro-6-deoxy-D-mannose. GDP-mannose <=> GDP-4-dehydro-6-deoxy-D-mannose + H2O (R00888, EC 4.2.1.47). Catalysed by GDPmannose 4,6-dehydratase: Despr_0532.
5) GDP-4-dehydro-6-deoxy-D-mannose => GDP-4-amino-4,6-dideoxy-alpha-D-mannose. GDP-4-amino-4,6-dideoxy-alpha-D-mannose + 2-Oxoglutarate <=> GDP-4-dehydro-6-deoxy-D-mannose + L-Glutamate (R10460, EC 2.6.1.102). Catalysed by perosamine synthetase: Despr_0350.

Reaction sequence 3:
1) D-Ribulose 5-phosphate => D-Arabinose 5-phosphate. D-Arabinose 5-phosphate <=> D-Ribulose 5-phosphate (R01530, EC 5.3.1.13). Catalysed by arabinose-5-phosphate isomerase: Despr_2945.
2) D-Arabinose 5-phosphate => 3-Deoxy-D-manno-octulosonate 8-phosphate. 3-Deoxy-D-manno-octulosonate 8-phosphate + Orthophosphate <=> Phosphoenolpyruvate + D-Arabinose 5-phosphate + H2O (R03254, EC 2.5.1.55). Catalysed by 2-dehydro-3-deoxyphosphooctonate aldolase (KDO 8-P synthase): Despr_3320.
3) 3-Deoxy-D-manno-octulosonate 8-phosphate => 3-Deoxy-D-manno-octulosonate. 3-Deoxy-D-manno-octulosonate 8-phosphate + H2O <=> 3-Deoxy-D-manno-octulosonate + Orthophosphate (R03350, EC 3.1.3.45). Catalysed by 3-deoxy-D-manno-octulosonate 8-phosphate phosphatase (KDO 8-P phosphatase): Despr_3321.
4) 3-Deoxy-D-manno-octulosonate => CMP-3-deoxy-D-manno-octulosonate. CTP + 3-Deoxy-D-manno-octulosonate <=> Diphosphate + CMP-3-deoxy-D-manno-octulosonate (R03351, EC 2.7.7.38). Catalysed by 3-deoxy-manno-octulosonate cytidylyltransferase (CMP-KDO synthetase): Despr_1066.

Reaction sequence 4:
1) D-Glucose 1-phosphate => dTDP-glucose. dTTP + D-Glucose 1-phosphate <=> Diphosphate + dTDP-glucose (R02328, EC 2.7.7.24). Catalysed by glucose-1-phosphate thymidylyltransferase: Despr_0553.
2) dTDP-glucose => dTDP-4-oxo-6-deoxy-D-glucose. dTDP-glucose <=> dTDP-4-oxo-6-deoxy-D-glucose + H2O (R06513, EC 4.2.1.46). Catalysed by dTDP-glucose 4,6-dehydratase: Despr_0555.
3) dTDP-4-oxo-6-deoxy-D-glucose <=> dTDP-4-dehydro-beta-L-rhamnose (R06514, EC 5.1.3.13). Catalysed by dTDP-4-dehydrorhamnose 3,5-epimerase: Despr_0552.
4) dTDP-4-dehydro-beta-L-rhamnose => dTDP-L-rhamnose. dTDP-L-rhamnose + NADP+ <=> dTDP-4-dehydro-beta-L-rhamnose + NADPH + H+ (R02777, EC 1.1.1.133). Catalysed by dTDP-4-dehydrorhamnose reductase: Despr_0554.

Reaction sequence 5:
1) UDP-N-acetyl-alpha-D-glucosamine => UDP-N-acetyl-2-amino-2-deoxy-D-glucuronate. UDP-N-acetyl-alpha-D-glucosamine + 2 NAD+ + H2O <=> UDP-N-acetyl-2-amino-2-deoxy-D-glucuronate + 2 NADH + 2 H+ (R00421, EC 1.1.1.136). Catalysed by UDP-N-acetyl-D-glucosamine/UDP-N-acetyl-D-galactosamine dehydrogenase: Despr_1361.
2) UDP-N-acetyl-2-amino-2-deoxy-D-glucuronate <=> UDP-N-acetyl-D-galactosaminuronic acid (R08706, EC 5.1.3.45). Catalysed by UDP-N-acetylglucosamine/UDP-N-acetyl-alpha-D-glucosaminouronate 4-epimerase: Despr_0720.
3) From the substrate of step 1: UDP-N-acetyl-alpha-D-glucosamine <=> UDP-N-acetyl-D-galactosamine (R00418, EC 5.1.3.7). Catalysed by UDP-N-acetylglucosamine/UDP-N-acetyl-alpha-D-glucosaminouronate 4-epimerase: Despr_0720.
4) UDP-N-acetyl-D-galactosamine => UDP-N-acetyl-D-galactosaminuronic acid. UDP-N-acetyl-D-galactosamine + 2 NAD+ + H2O <=> UDP-N-acetyl-D-galactosaminuronic acid + 2 NADH + 2 H+ (R06894, EC 1.1.1.-). Catalysed by UDP-N-acetyl-D-glucosamine/UDP-N-acetyl-D-galactosamine dehydrogenase: Despr_1361.

Reaction sequence 6:
1) GDP-mannose => GDP-4-dehydro-6-deoxy-D-mannose. Reaction R00888 (Despr_0532), as in step 4 of reaction sequence 2.
2) GDP-4-dehydro-6-deoxy-D-mannose => GDP-6-deoxy-D-talose. GDP-6-deoxy-D-talose + NAD+ <=> GDP-4-dehydro-6-deoxy-D-mannose + NADH + H+ (R03396, EC 1.1.1.135). Catalysed by GDP-6-deoxy-D-talose 4-dehydrogenase: Despr_0531. Alternatively: GDP-6-deoxy-D-talose + NADP+ <=> GDP-4-dehydro-6-deoxy-D-mannose + NADPH + H+ (R03398, EC 1.1.1.135). Catalysed by GDP-6-deoxy-D-talose 4-dehydrogenase: Despr_0531.

Reaction sequence 7:
1) UDP-glucose => UDP-glucuronate. UDP-glucose + H2O + 2 NAD+ <=> UDP-glucuronate + 2 NADH + 2 H+ (R00286, EC 1.1.1.22). Catalysed by UDPglucose 6-dehydrogenase: Despr_2195.
2) UDP-glucuronate <=> UDP-D-galacturonate (R01385, EC 5.1.3.6). Catalysed by UDP-glucuronate 4-epimerase: Despr_2467.

Reaction sequence 8 (genes listed for only part of it):
1) Sedoheptulose 7-phosphate <=> D-glycero-beta-D-manno-Heptose 7-phosphate (R05645, EC 5.3.1.28). Catalysed by D-sedoheptulose 7-phosphate isomerase: Despr_2573.
2) D-glycero-beta-D-manno-Heptose 7-phosphate => D-glycero-beta-D-manno-Heptose 1,7-bisphosphate. ATP + D-glycero-beta-D-manno-Heptose 7-phosphate <=> ADP + D-glycero-beta-D-manno-Heptose 1,7-bisphosphate (R05646, EC 2.7.1.167). Catalysed by D-glycero-beta-D-manno-heptose-7-phosphate kinase: Despr_2792.
3) D-glycero-beta-D-manno-Heptose 1,7-bisphosphate => D-glycero-beta-D-manno-Heptose 1-phosphate. D-glycero-beta-D-manno-Heptose 1,7-bisphosphate + H2O <=> D-glycero-beta-D-manno-Heptose 1-phosphate + Orthophosphate (R05647, EC 3.1.3.82). Catalysed by D-glycero-D-manno-heptose 1,7-bisphosphate phosphatase: Despr_1621.
4) D-glycero-beta-D-manno-Heptose 1-phosphate => ADP-D-glycero-beta-D-manno-heptose. Reaction R05644. No gene is listed for this step.
5) ADP-D-glycero-beta-D-manno-heptose <=> ADP-L-glycero-beta-D-manno-heptose (R05176, EC 5.1.3.20). Catalysed by ADP-L-glycero-D-manno-heptose 6-epimerase: Despr_3129.

Reaction sequence 9 (genes listed for only part of it):
1) alpha-D-Glucose => alpha-D-Glucose 6-phosphate. ATP + alpha-D-Glucose <=> ADP + alpha-D-Glucose 6-phosphate (R01786, EC 2.7.1.2). Catalysed by glucokinase: Despr_0048.
2) alpha-D-Glucose 6-phosphate => D-Glucose 1-phosphate. Reaction R00959. No gene is listed for this step.
3) D-Glucose 1-phosphate => UDP-glucose. UTP + D-Glucose 1-phosphate <=> Diphosphate + UDP-glucose (R00289, EC 2.7.7.9). Catalysed by UTP--glucose-1-phosphate uridylyltransferase: Despr_1610.

Reaction sequence 10 (genes listed for only part of it):
1) Sedoheptulose 7-phosphate <=> D-glycero-alpha-D-manno-Heptose 7-phosphate (R09769, EC 5.3.1.28). Catalysed by D-sedoheptulose 7-phosphate isomerase: Despr_2573.
2) D-glycero-alpha-D-manno-Heptose 7-phosphate => D-glycero-alpha-D-manno-Heptose 1,7-bisphosphate. Reaction R09770. No gene is listed for this step.
3) D-glycero-alpha-D-manno-Heptose 1,7-bisphosphate => D-glycero-alpha-D-manno-Heptose 1-phosphate. D-glycero-alpha-D-manno-Heptose 1,7-bisphosphate + H2O <=> D-glycero-alpha-D-manno-Heptose 1-phosphate + Orthophosphate (R09771, EC 3.1.3.83). Catalysed by D-glycero-D-manno-heptose 1,7-bisphosphate phosphatase: Despr_1621.
4) D-glycero-alpha-D-manno-Heptose 1-phosphate => GDP-D-glycero-alpha-D-manno-heptose. Reaction R09772. No gene is listed for this step.

Reaction sequence 11 (genes listed for only part of it):
1) UDP-N-acetyl-alpha-D-glucosamine => UDP-2-acetamido-4-dehydro-2,6-dideoxyglucose. Reaction R10266. No gene is listed for this step.
2) UDP-2-acetamido-4-dehydro-2,6-dideoxyglucose => UDP-2-acetamido-2,6-dideoxy-alpha-D-glucose. UDP-2-acetamido-4-dehydro-2,6-dideoxyglucose + NADPH + H+ <=> UDP-2-acetamido-2,6-dideoxy-alpha-D-glucose + NADP+ (R12556, EC 1.1.1.426). Catalysed by UDP-N-acetyl-alpha-D-quinovosamine dehydrogenase: Despr_3185. Alternatively: UDP-2-acetamido-4-dehydro-2,6-dideoxyglucose + NADH + H+ <=> UDP-2-acetamido-2,6-dideoxy-alpha-D-glucose + NAD+ (R12760, EC 1.1.1.426). Catalysed by UDP-N-acetyl-alpha-D-quinovosamine dehydrogenase: Despr_3185.

Further reactions:
  N-Acetylmuramate => N-Acetylmuramic acid alpha-1-phosphate. N-Acetylmuramate + ATP <=> N-Acetylmuramic acid alpha-1-phosphate + ADP (R11024, EC 2.7.1.221). Catalysed by N-acetylmuramate 1-kinase: Despr_1029.
  UDP-glucuronate => UDP-D-xylose. UDP-glucuronate <=> UDP-D-xylose + CO2 (R01384, EC 4.1.1.35). Catalysed by UDP-glucuronate decarboxylase: Despr_2157.
  alpha-D-Galactose 1-phosphate => UDP-alpha-D-galactose. UDP-glucose + alpha-D-Galactose 1-phosphate <=> D-Glucose 1-phosphate + UDP-alpha-D-galactose (R00955, EC 2.7.7.12). Catalysed by UDPglucose--hexose-1-phosphate uridylyltransferase: Despr_1971.
  UDP-glucose <=> UDP-alpha-D-galactose (R00291, EC 5.1.3.2). Catalysed by UDP-glucose 4-epimerase: Despr_2625.
  D-Glucose 1-phosphate => ADP-glucose. ATP + D-Glucose 1-phosphate <=> Diphosphate + ADP-glucose (R00948, EC 2.7.7.27). Catalysed by glucose-1-phosphate adenylyltransferase: Despr_0089, Despr_0090.
  alpha-D-Glucose 6-phosphate <=> D-Fructose 6-phosphate (R13199, EC 5.3.1.9). Catalysed by glucose-6-phosphate isomerase: Despr_2939.
  N-Acetyl-D-glucosamine => N-Acetyl-alpha-D-glucosamine 1-phosphate. N-Acetyl-D-glucosamine + ATP <=> N-Acetyl-alpha-D-glucosamine 1-phosphate + ADP (R08968, EC 2.7.1.162, 2.7.1.-). Catalysed by N-acetylmuramate 1-kinase: Despr_1029.

Name of this pathway: Biosynthesis of nucleotide sugars - Desulfobulbus propionicus
KEGG pathway dpr01250
Class: Pathway map

Modules complete in this genome:
  CMP-KDO biosynthesis, ribulose-5P => CMP-KDO (M00063)
  dTDP-L-Rha biosynthesis, Glc-1P => dTDP-L-Rha (M00793)
  UDP-GlcNAc biosynthesis, prokaryotes, Fru-6P => UDP-GlcNAc (M00909)
  UDP-MurNAc biosynthesis, Fru-6P => UDP-MurNAc (M00995)
  UDP-GalNAcA biosynthesis, UDP-GlcNAc => UDP-GalNAcA (M01036)
  UDP-GlcA/GalA biosynthesis, UDP-Glc => UDP-GlcA => UDP-GalA (M00999)
  GDP-D-Rha4N biosynthesis, Fru-6P => GDP-D-Rha4N (M01006)
  GDP-Man biosynthesis, Fru-6P => GDP-Man (M01000)
  GDP-6-deoxy-Tal biosynthesis, GDP-Man => GDP-6-deoxy-Tal (M01019)
